KBase model GCF_000332115.1: Glycine, serine and threonine metabolism
Organism: Nonlabens dokdonensis DSW-6
18 reactions and 21 genes.
The model file names no subsystems; reactions are grouped by the subsystem or pathway that their identifiers have in BiGG, VMH, KEGG or MetaCyc, so a group may be only a fragment of its pathway.

- ATP + L-Aspartate <-> ADP + 4-Phospho-L-aspartate in the cytosol. ATP:L-aspartate 4-phosphotransferase (EC 2.7.2.4), encoded by DDD_RS08535 and DDD_RS15580 and DDD_RS15430.
- NADPH + H+ + 4-Phospho-L-aspartate -> NADP + Phosphate + L-Aspartate4-semialdehyde in the cytosol. L-Aspartate-4-semialdehyde:NADP+ oxidoreductase (phosphorylating) (EC 1.2.1.11), encoded by DDD_RS06290.
- NAD + L-Homoserine <-> NADH + H+ + L-Aspartate4-semialdehyde in the cytosol. L-Homoserine:NAD+ oxidoreductase (EC 1.1.1.3), encoded by DDD_RS15580.
- NADP + L-Homoserine <-> NADPH + H+ + L-Aspartate4-semialdehyde in the cytosol. L-Homoserine:NADP+ oxidoreductase (EC 1.1.1.3), encoded by DDD_RS15580.
- ATP + L-Homoserine <-> ADP + H+ + O-Phospho-L-homoserine in the cytosol. ATP:L-homoserine O-phosphotransferase (EC 2.7.1.39), encoded by DDD_RS15585.
- H2O + O-Phospho-L-homoserine -> Phosphate + L-Threonine in the cytosol. O-phospho-L-homoserine phosphate-lyase (adding water;L-threonine-forming) (EC 4.2.3.1, 4.2.99.2), encoded by DDD_RS15590.
- H2O + Cystathionine -> NH3 + L-Cysteine + 2-Oxobutyrate in the cytosol. L-cystathionine cysteine-lyase (deaminating; 2-oxobutanoate-forming) (EC 4.4.1.1), encoded by DDD_RS00635 and DDD_RS05315.
- Acetyl-CoA + Glycine <-> CoA + L-2-Amino-acetoacetate in the cytosol. Acetyl-CoA:glycine C-acetyltransferase (EC 2.3.1.29), encoded by DDD_RS05185 and DDD_RS16555.
- 2-Oxoglutarate + phosphoserine <-> L-Glutamate + 3-Phosphonooxypyruvate in the cytosol. 3-Phosphoserine:2-oxoglutarate aminotransferase (EC 2.6.1.52), encoded by DDD_RS15950.
- NAD + 3-Phosphoglycerate <-> NADH + H+ + 3-Phosphonooxypyruvate in the cytosol. 3-Phospho-D-glycerate:NAD+ 2-oxidoreductase (EC 1.1.1.95), encoded by DDD_RS08560 and DDD_RS15955.
- ATP + Glycerate -> ADP + H+ + 3-Phosphoglycerate in the cytosol. ATP:(R)-glycerate 3-phosphotransferase (EC 2.7.1.31), no gene assigned.
- L-Alanine + Hydroxypyruvate -> Pyruvate + L-Serine in the cytosol. L-Serine:pyruvate aminotransferase (EC 2.6.1.51), no gene assigned.
- L-Serine <-> NH3 + Pyruvate in the cytosol. L-serine ammonia-lyase (EC 4.2.1.13, 4.3.1.17, 4.3.1.19), encoded by DDD_RS12960.
- H2O + Glycine + 5-10-Methylenetetrahydrofolate <-> L-Serine + Tetrahydrofolate in the cytosol. 5,10-Methylenetetrahydrofolate:glycine hydroxymethyltransferase (EC 2.1.2.1), encoded by DDD_RS11140.
- L-Serine + Indoleglycerol phosphate -> H2O + L-Tryptophan + Glyceraldehyde3-phosphate in the cytosol. L-serine hydro-lyase [adding 1-C-(indol-3-yl)glycerol 3-phosphate; L-tryptophan and glyceraldehyde-3-phosphate-forming] (EC 4.2.1.20), encoded by DDD_RS02835 and DDD_RS02840.
- Tetrahydrofolate + S-Aminomethyldihydrolipoylprotein -> NH3 + 5-10-Methylenetetrahydrofolate + Dihydrolipolprotein in the cytosol. S-aminomethyldihydrolipoylprotein:(6S)-tetrahydrofolate aminomethyltransferase (ammonia-forming) (EC 2.1.2.10), encoded by DDD_RS05075 and DDD_RS16395.
- NAD + Dihydrolipolprotein <-> NADH + H+ + Lipoylprotein in the cytosol. dihydrolipoylprotein:NAD+ oxidoreductase (EC 1.8.1.4), encoded by DDD_RS10300 or (DDD_RS05075 and DDD_RS11755) or DDD_RS05075.
- Glycine + H+ + Lipoylprotein -> CO2 + S-Aminomethyldihydrolipoylprotein in the cytosol. glycine:lipoylprotein oxidoreductase (decarboxylating and acceptor-aminomethylating) (EC 1.4.4.2), encoded by DDD_RS11755.